Tyrosine, Tryptophan, and Phenylalanine Metabolism in Coprococcus comes ATCC 27758
Subsystem of Coprococcus comes ATCC 27758 (cgj-tang/MAMBO_MCMC_run), a genome-scale metabolic model of Coprococcus comes ATCC 27758. It holds 14 reactions and 17 genes.
The model file names no subsystems; reactions are grouped by the subsystem or pathway that their identifiers have in BiGG, VMH, KEGG or MetaCyc, so a group may be only a fragment of its pathway.

1. 3-deoxy-D-arabino-heptulosonate 7-phosphate synthetase, EC 4.1.2.15
   D-Erythrose 4-phosphate + H2O + Phosphoenolpyruvate → 2-Dehydro-3-deoxy-D-arabino-heptonate 7-phosphate + phosphate  (cytosol)
   Genes: 0000000.0.peg.2932 and 0000000.0.peg.633

2. 3-dehydroquinate synthase, EC 4.2.3.4
   2-Dehydro-3-deoxy-D-arabino-heptonate 7-phosphate → 3-Dehydroquinate + phosphate  (cytosol)
   Genes: 0000000.0.peg.2933

3. 3-dehydroquinate dehydratase, irreversible, EC 4.2.1.10
   3-Dehydroquinate → 3-Dehydroshikimate + H2O  (cytosol)
   Genes: 0000000.0.peg.2988

4. shikimate dehydrogenase, EC 1.1.1.25
   3-Dehydroshikimate + H+ + NADPH ⇌ NADP+ + Shikimate  (cytosol)
   Genes: 0000000.0.peg.2931 or 0000000.0.peg.2986

5. shikimate kinase, EC 2.7.1.71
   ATP + Shikimate → ADP + H+ + Shikimate 5-phosphate  (cytosol)
   Genes: 470146.3.peg.2978 or 470146.3.peg.772

6. 3-phosphoshikimate 1-carboxyvinyltransferase, EC 2.5.1.19
   Phosphoenolpyruvate + Shikimate 5-phosphate ⇌ 5-O-(1-Carboxyvinyl)-3-phosphoshikimate + phosphate  (cytosol)
   Genes: 470146.3.peg.1453

7. chorismate synthase, EC 4.2.3.5
   5-O-(1-Carboxyvinyl)-3-phosphoshikimate → chorismate + phosphate  (cytosol)
   Genes: 470146.3.peg.2913

8. chorismate mutase, EC 5.4.99.5
   chorismate → Prephenate  (cytosol)
   Genes: 470146.3.peg.2949

9. prephenate dehydrogenase, EC 1.3.1.12
   NAD+ + Prephenate → 3-(4-hydroxyphenyl)pyruvate + CO2 + NADH  (cytosol)
   Genes: 470146.3.peg.1452

10. tyrosine transaminase, EC 2.6.1.5
   2-Oxoglutarate + L-tyrosine ⇌ 3-(4-hydroxyphenyl)pyruvate + L-glutamate(1-)  (cytosol)
   Genes: 0000000.0.peg.2771 or (0000000.0.peg.488 and 0000000.0.peg.489)

11. phenylalanine transaminase, EC 2.6.1.58
   2-Oxoglutarate + L-phenylalanine ⇌ L-glutamate(1-) + keto-phenylpyruvate  (cytosol)
   Genes: 0000000.0.peg.2771 or (0000000.0.peg.488 and 0000000.0.peg.489)

12. PrephenateNADP+ oxidoreductase(decarboxylating), EC 1.3.1.13
   NADP+ + Prephenate → 3-(4-hydroxyphenyl)pyruvate + CO2 + NADPH  (cytosol)
   Genes: 0000000.0.peg.1452

13. prephenate dehydratase, EC 4.2.1.51
   H+ + Prephenate → CO2 + H2O + keto-phenylpyruvate  (cytosol)
   Genes: 470146.3.peg.2949

14. tryptophan synthase (indoleglycerol phosphate), EC 4.2.1.20
   C-(3-Indolyl)-glycerol 3-phosphate + L-serine → Glyceraldehyde 3-phosphate + H2O + L-tryptophan  (cytosol)
   Genes: 0000000.0.peg.2251